Pyruvate metabolism in Mycoplasma synoviae (strain 53)
Subsystem of Path2Models BMID000000140731, a genome-scale metabolic model of Mycoplasma synoviae (strain 53). It holds 20 reactions and 15 genes.
The model assigns no subsystems; reactions are grouped by the KEGG pathway of their KEGG reaction, so a group may be only a fragment of its pathway. Arrows are two-way because the pipeline did not curate directions.

reaction | equation | compartment | EC | gene rule | PMID
MNXR4502_i: acetyl-CoA:phosphate acetyltransferase | CoA + acetyl phosphate(2-) <-> acetyl-CoA(4-) + phosphate | intracellular | 2.3.1.8 | MS53_0653 or MetaCyc_GH37_678_MONOMER | -
MNXR15075_i: acetyl-CoA:enzyme N6-(dihydrolipoyl)lysine S-acetyltransferase | dihydrolipoylprotein + acetyl-CoA(4-) <-> CoA + [Dihydrolipoyllysine-residue acetyltransferase] S-acetyldihydrolipoyllysine | intracellular | 2.3.1.12 | MS53_0274 or MS53_0272 or MS53_0273 or MS53_0275 | -
MNXR59470_i: R03270 | H(+) + [Dihydrolipoyllysine-residue acetyltransferase] S-acetyldihydrolipoyllysine + Thiamine diphosphate <-> 2-Hydroxyethyl-ThPP + Enzyme N6-(lipoyl)lysine | intracellular | 1.2.4.1 | MS53_0272 or MS53_0273 or MS53_0274 or MS53_0275 | -
MNXR59103_i: pyruvate:thiamin diphosphate acetaldehydetransferase (decarboxylating) | H(+) + H(+) + pyruvate + Thiamine diphosphate <-> CO(2) + 2-Hydroxyethyl-ThPP | intracellular | 1.2.4.1, 2.2.1.6, 4.1.1.1 | MS53_0272 or MS53_0273 or MS53_0274 or MS53_0275 or MetaCyc_GH37_279_MONOMER or MetaCyc_GH37_280_MONOMER | -
MNXR56605_i: pyruvate:ferredoxin 2-oxidoreductase (CoA-acetylating) | H(+) + CO(2) + reduced ferredoxin + acetyl-CoA(4-) <-> CoA + oxidized ferredoxin + pyruvate | intracellular | 1.2.7.-, 1.2.7.1 | MS53_0272 or MS53_0273 or MS53_0274 or MS53_0275 | -
MNXR3215_i: (S)-Lactate:NAD+ oxidoreductase | H(+) + NADH(2-) + pyruvate <-> (S)-lactate + NAD(+) | intracellular | 1.1.1.27 | MS53_0461 or MetaCyc_GH37_471_MONOMER | -
MNXR3190_i: (S)-Lactate:ferricytochrome-c 2-oxidoreductase | 2 H(+) + pyruvate + 2 ferrocytochrome c <-> (S)-lactate + 2 ferricytochrome c | intracellular | 1.1.2.3 | MS53_0461 | -
MNXR6946_i: (S)-Lactate:oxaloacetate oxidoreductase | pyruvate + (S)-malate <-> (S)-lactate + oxaloacetate | intracellular | 1.1.99.7 | MS53_0461 | -
MNXR3204_i: (S)-lactaldehyde:NAD+ oxidoreductase | H2O + (S)-lactaldehyde + NAD(+) <-> 2 H(+) + NADH(2-) + (S)-lactate | intracellular | 1.2.1.-, 1.2.1.21, 1.2.1.22 | MetaCyc_GH37_85_MONOMER | -
MNXR60456_i: enzyme N6-(dihydrolipoyl)lysine:NAD+ oxidoreductase | H(+) + NADH(2-) + Enzyme N6-(lipoyl)lysine <-> dihydrolipoylprotein + NAD(+) | intracellular | 1.8.1.4 | MS53_0275 or MS53_0272 or MS53_0273 or MS53_0274 | -
MNXR3464_i: (S)-malate:NAD+ oxidoreductase | H(+) + NADH(2-) + oxaloacetate <-> NAD(+) + (S)-malate | intracellular | 1.1.1.299, 1.1.1.37, 1.1.1.38 | MetaCyc_GH37_471_MONOMER | -
MNXR2338_i: (S)-malate hydro-lyase (fumarate-forming) | H2O + fumarate(2-) <-> (S)-malate | intracellular | 4.2.1.2 | - | -
MNXR3212_i: (R)-Lactate:NAD+ oxidoreductase | H(+) + NADH(2-) + pyruvate <-> (R)-lactate + NAD(+) | intracellular | 1.1.1.28 | - | -
MNXR353_i: acetaldehyde:NAD+ oxidoreductase (CoA-acetylating) | H(+) + NADH(2-) + acetyl-CoA(4-) <-> CoA + acetaldehyde + NAD(+) | intracellular | 1.2.1.10 | - | -
MNXR4545_i: ATP:pyruvate 2-O-phosphotransferase | pyruvate + ATP <-> H(+) + ADP + phosphoenolpyruvate | intracellular | 2.7.1.40 | MS53_0648 or MetaCyc_GH37_673_MONOMER | -
MNXR15015_i: NTP:pyruvate O2-phosphotransferase | pyruvate + ribonucleoside triphosphate <-> ribonucleoside diphosphate + phosphoenolpyruvate | intracellular | 2.7.1.40 | MS53_0648 | -
MNXR4414_i: ATP:pyruvate,water phosphotransferase | H2O + pyruvate + ATP <-> 2 H(+) + AMP + phosphoenolpyruvate + phosphate | intracellular | 2.7.9.2 | MS53_0648 | -
MNXR4175_i: Acetyl-CoA:formate C-acetyltransferase | CoA + pyruvate <-> acetyl-CoA(4-) + formate | intracellular | 1.97.1.4, 2.3.1.54 | MS53_0272 or MS53_0273 or MS53_0274 or MS53_0275 | -
MNXR390_i: ATP:acetate phosphotransferase | acetyl phosphate(2-) + ADP <-> acetate + ATP | intracellular | 2.7.2.1, 2.7.2.15 | MS53_0652 or MetaCyc_GH37_677_MONOMER | -
MNXR8294_i: diphosphate:acetate phosphotransferase | acetyl phosphate(2-) + phosphate <-> diphosphate(3-) + acetate | intracellular | 2.7.2.12 | MS53_0652 | -

Genes: MS53_0272, MS53_0273, MS53_0274, MS53_0275, MetaCyc_GH37_279_MONOMER, MetaCyc_GH37_280_MONOMER, MS53_0461, MetaCyc_GH37_471_MONOMER, MS53_0648, MetaCyc_GH37_673_MONOMER, MS53_0653, MetaCyc_GH37_678_MONOMER, MS53_0652, MetaCyc_GH37_677_MONOMER, MetaCyc_GH37_85_MONOMER